AGORA2 Staphylococcus aureus subsp aureus CBD 635: Fructose and mannose metabolism
Organism: Staphylococcus aureus subsp aureus CBD 635
6 reactions and 6 genes.

- D-Fructose 1-phosphate <=> Dihydroxyacetone phosphate + D-Glyceraldehyde in the cytosol. D-Fructose 1-Phosphate D-Glyceraldehyde-3-Phosphate-Lyase (EC 4.1.2.13), encoded by L230_RS26215. Rhea 30854; KEGG R02568; MetaNetX MNXR99460.
- ATP + D-Mannose => ADP + H+ + D-Mannose 6-phosphate in the cytosol. Hexokinase (D-Mannose:ATP) (EC 2.7.1.1, 2.7.1.7), no gene assigned. Rhea 11031; KEGG R01326; MetaNetX MNXR95795.
- D-Mannose 6-phosphate <=> D-Fructose 6-phosphate in the cytosol. Mannose-6-Phosphate Isomerase (EC 5.3.1.8), encoded by L230_RS18995 or L230_RS27415. KEGG R01819; MetaNetX MNXR101382.
- D-Mannitol 1-phosphate + NAD+ <=> D-Fructose 6-phosphate + H+ + NADH in the cytosol. mannitol-1-phosphate 5-dehydrogenase (EC 1.1.1.17), encoded by L230_RS27360. MetaNetX MNXR83262.
- D-Mannose 1-phosphate <=> D-Mannose 6-phosphate in the cytosol. Phosphomannomutase (EC 5.4.2.8), encoded by L230_RS17440. Rhea 11143; KEGG R01818; MetaNetX MNXR101729.
- ATP + D-Fructose => ADP + D-Fructose 6-phosphate + H+ in the cytosol. Hexokinase (D-Fructose:ATP) (EC 2.7.1.1, 2.7.1.4), encoded by L230_RS20370. KEGG R00867; MetaNetX MNXR100614.